# Cardiolipin Biosynthesis CL(22:6(4Z,7Z,10Z,13Z,16Z,19Z)/20:5(5Z,8Z,11Z,14Z,17Z)/18:1(9Z)/20:3(11Z,14Z,17Z)) (SMP0338611)

Organism: Mus musculus
Category: Metabolite Pathway / Metabolic

## Summary
Cardiolipin (CL) is an important component of the inner mitochondrial membrane where it constitutes about 20% of the total lipid composition. It is essential for the optimal function of numerous enzymes that are involved in mitochondrial energy metabolism (Wikipedia). Cardiolipin biosynthesis occurs mainly in the mitochondria, but there also exists an alternative synthesis route for CDP-diacylglycerol that takes place in the endoplasmic reticulum. This second route may supplement this pathway. All membrane-localized enzymes are coloured dark green in the image. First, dihydroxyacetone phosphate (or glycerone phosphate) from glycolysis is used by the cytosolic enzyme glycerol-3-phosphate dehydrogenase [NAD(+)] to synthesize sn-glycerol 3-phosphate. Second, the mitochondrial outer membrane enzyme glycerol-3-phosphate acyltransferase esterifies an acyl-group to the sn-1 position of sn-glycerol 3-phosphate to form 1-acyl-sn-glycerol 3-phosphate (lysophosphatidic acid or LPA). Third, the enzyme 1-acyl-sn-glycerol-3-phosphate acyltransferase converts LPA into phosphatidic acid (PA or 1,2-diacyl-sn-glycerol 3-phosphate) by esterifying an acyl-group to the sn-2 position of the glycerol backbone. PA is then transferred to the inner mitochondrial membrane to continue cardiolipin synthesis. Fourth, magnesium-dependent phosphatidate cytidylyltransferase catalyzes the conversion of PA into CDP-diacylglycerol. Fifth, CDP-diacylglycerol--glycerol-3-phosphate 3-phosphatidyltransferase synthesizes phosphatidylglycerophosphate (PGP). Sixth, phosphatidylglycerophosphatase and protein-tyrosine phosphatase dephosphorylates PGP to form phosphatidylglycerol (PG). Last, cardiolipin synthase catalyzes the synthesis of cardiolipin by transferring a phosphatidyl group from a second CDP-diacylglycerol to PG. It requires a divalent metal cation cofactor.

## Proteins
Glycerol-3-phosphate dehydrogenase [NAD(+)], cytoplasmic (Gpd1, P13707); Glycerol-3-phosphate dehydrogenase [NAD(+)], cytoplasmic (Gpd1, Q5DTS5); 1-Acyl-sn-glycerol-3-phosphate acyltransferase epsilon (Agpat5, Q9D1E8); 1-acyl-sn-glycerol-3-phosphate acyltransferase epsilon (Agpat5, Q8CGN6); Phosphatidate cytidylyltransferase 2 (Cds2, Q99L43); Phosphatidate cytidylyltransferase 2 (Cds2, Q6NSU1); CDP-diacylglycerol--glycerol-3-phosphate 3-phosphatidyltransferase, mitochondrial (Pgs1, Q8BHF7); CDP-diacylglycerol--glycerol-3-phosphate 3-phosphatidyltransferase, mitochondrial (Pgs1, Q8R4R7); Phosphatidylglycerophosphatase and protein-tyrosine phosphatase 1 (Ptpmt1, Q66GT5); Phosphatidylglycerophosphatase and protein-tyrosine phosphatase 1 (Ptpmt1, Q9D622); Glycerol-3-phosphate acyltransferase; Cardiolipin synthase

## Genes in the diagram
Gpam, Crls1

## Metabolites
Coenzyme A; Cytidine monophosphate; Cytidine triphosphate; Dihydroxyacetone phosphate; Docosahexaenoyl-CoA; Eicosapentaenoyl-CoA; Glycerol 3-phosphate; Hydrogen Ion; LysoPA(22:6(4Z,7Z,10Z,13Z,16Z,19Z)/0:0); NAD; NADH; PA(22:6(4Z,7Z,10Z,13Z,16Z,19Z)/20:5(5Z,8Z,11Z,14Z,17Z)); PG(16:0/16:0); Phosphate; Pyrophosphate; Water

## Reactions among these elements
1. Dihydroxyacetone phosphate + NADH => Glycerol 3-phosphate + NAD; enzyme: Glycerol-3-phosphate dehydrogenase [NAD(+)], cytoplasmic (Gpd1)
2. Docosahexaenoyl-CoA + Glycerol 3-phosphate => Coenzyme A + LysoPA(22:6(4Z,7Z,10Z,13Z,16Z,19Z)/0:0); enzyme: Glycerol-3-phosphate acyltransferase (Gpam)

## References
PMID 3027100, PMID 3755721, PMID 3015943, PMID 1721057, PMID 16682971, PMID 16141072